# Fatty acid biosynthesis - Pseudomonas aeruginosa LESB58
KEGG pathway pag00061
Organism: Pseudomonas aeruginosa LESB58 (Prokaryotes > Bacteria > other Gammaproteobacteria > Pseudomonas)
Genes are placed on KEGG's reference pathway by orthology. The organism may not use every step.
Class: Metabolism > Lipid metabolism

## Fatty acid biosynthesis, elongation (module M00083, complete in this genome)
Step 1: Acetyl-[acyl-carrier protein] + Malonyl-[acyl-carrier protein] => Acetoacetyl-[acp]. Acetyl-[acyl-carrier protein] + Malonyl-[acyl-carrier protein] <=> Acetoacetyl-[acp] + CO2 + Acyl-carrier protein (R04355, EC 2.3.1.179, 2.3.1.41). Catalysed by 3-oxoacyl-[acyl-carrier-protein] synthase I: PLES_00991, fabB (PLES_37181); 3-oxoacyl-[acyl-carrier-protein] synthase II: fabF1 (PLES_20981), fabF2 (PLES_38121).
Step 2: Acetoacetyl-[acp] <=> (3R)-3-Hydroxybutanoyl-[acyl-carrier protein]. (3R)-3-Hydroxybutanoyl-[acyl-carrier protein] + NADP+ <=> Acetoacetyl-[acp] + NADPH + H+ (R04533, EC 1.1.1.100). Catalysed by 3-oxoacyl-[acyl-carrier protein] reductase: PLES_01831, PLES_08871, fabG (PLES_20961), PLES_39431, fabG (PLES_47681), PLES_59201.
Step 3: (3R)-3-Hydroxybutanoyl-[acyl-carrier protein] <=> But-2-enoyl-[acyl-carrier protein]. (3R)-3-Hydroxybutanoyl-[acyl-carrier protein] <=> But-2-enoyl-[acyl-carrier protein] + H2O (R04428, EC 4.2.1.59). Catalysed by 3-hydroxyacyl-[acyl-carrier protein] dehydratase / trans-2-decenoyl-[acyl-carrier protein] isomerase: fabA (PLES_37171); 3-hydroxyacyl-[acyl-carrier-protein] dehydratase: fabZ (PLES_13901).
Step 4: But-2-enoyl-[acyl-carrier protein] <=> Butyryl-[acp]. Butyryl-[acp] + NAD+ <=> But-2-enoyl-[acyl-carrier protein] + NADH + H+ (R04429, EC 1.3.1.9). Catalysed by enoyl-[acyl-carrier protein] reductase I: fabI (PLES_35211); enoyl-[acyl-carrier protein] reductase / trans-2-enoyl-CoA reductase (NAD+): PLES_21131. Alternatively: Butyryl-[acp] + NADP+ <=> But-2-enoyl-[acyl-carrier protein] + NADPH + H+ (R04430, EC 1.3.1.10). Catalysed by enoyl-[acyl-carrier protein] reductase I: fabI.
Step 5: Butyryl-[acp] + Malonyl-[acyl-carrier protein] => 3-Oxohexanoyl-[acp]. Butyryl-[acp] + Malonyl-[acyl-carrier protein] <=> 3-Oxohexanoyl-[acp] + CO2 + Acyl-carrier protein (R04952, EC 2.3.1.179, 2.3.1.41). Catalysed by 3-oxoacyl-[acyl-carrier-protein] synthase I: PLES_00991, fabB; 3-oxoacyl-[acyl-carrier-protein] synthase II: fabF1, fabF2.
Step 6: 3-Oxohexanoyl-[acp] <=> (3R)-3-Hydroxyhexanoyl-[acyl-carrier protein]. (3R)-3-Hydroxyhexanoyl-[acyl-carrier protein] + NADP+ <=> 3-Oxohexanoyl-[acp] + NADPH + H+ (R04953, EC 1.1.1.100). Catalysed by 3-oxoacyl-[acyl-carrier protein] reductase: PLES_01831, PLES_08871, fabG, PLES_39431, PLES_59201.
Step 7: (3R)-3-Hydroxyhexanoyl-[acyl-carrier protein] <=> trans-Hex-2-enoyl-[acp]. (3R)-3-Hydroxyhexanoyl-[acyl-carrier protein] <=> trans-Hex-2-enoyl-[acp] + H2O (R04954, EC 4.2.1.59). Catalysed by 3-hydroxyacyl-[acyl-carrier protein] dehydratase / trans-2-decenoyl-[acyl-carrier protein] isomerase: fabA; 3-hydroxyacyl-[acyl-carrier-protein] dehydratase: fabZ.
Step 8: trans-Hex-2-enoyl-[acp] <=> Hexanoyl-[acp]. Hexanoyl-[acp] + NAD+ <=> trans-Hex-2-enoyl-[acp] + NADH + H+ (R04955, EC 1.3.1.9). Catalysed by enoyl-[acyl-carrier protein] reductase I: fabI; enoyl-[acyl-carrier protein] reductase / trans-2-enoyl-CoA reductase (NAD+): PLES_21131. Alternatively: Hexanoyl-[acp] + NADP+ <=> trans-Hex-2-enoyl-[acp] + NADPH + H+ (R04956, EC 1.3.1.10). Catalysed by enoyl-[acyl-carrier protein] reductase I: fabI.
Step 9: Hexanoyl-[acp] + Malonyl-[acyl-carrier protein] => 3-Oxooctanoyl-[acp]. Hexanoyl-[acp] + Malonyl-[acyl-carrier protein] <=> 3-Oxooctanoyl-[acp] + CO2 + Acyl-carrier protein (R04957, EC 2.3.1.179, 2.3.1.41). Catalysed by 3-oxoacyl-[acyl-carrier-protein] synthase I: PLES_00991, fabB; 3-oxoacyl-[acyl-carrier-protein] synthase II: fabF1, fabF2.
Step 10: 3-Oxooctanoyl-[acp] <=> (3R)-3-Hydroxyoctanoyl-[acyl-carrier protein]. (3R)-3-Hydroxyoctanoyl-[acyl-carrier protein] + NADP+ <=> 3-Oxooctanoyl-[acp] + NADPH + H+ (R04536, EC 1.1.1.100). Catalysed by 3-oxoacyl-[acyl-carrier protein] reductase: PLES_01831, PLES_08871, fabG, PLES_39431, PLES_59201.
Step 11: (3R)-3-Hydroxyoctanoyl-[acyl-carrier protein] <=> trans-Oct-2-enoyl-[acp]. (3R)-3-Hydroxyoctanoyl-[acyl-carrier protein] <=> trans-Oct-2-enoyl-[acp] + H2O (R04537, EC 4.2.1.59). Catalysed by 3-hydroxyacyl-[acyl-carrier protein] dehydratase / trans-2-decenoyl-[acyl-carrier protein] isomerase: fabA; 3-hydroxyacyl-[acyl-carrier-protein] dehydratase: fabZ.
Step 12: trans-Oct-2-enoyl-[acp] <=> Octanoyl-[acp]. Octanoyl-[acp] + NAD+ <=> trans-Oct-2-enoyl-[acp] + NADH + H+ (R04958, EC 1.3.1.9). Catalysed by enoyl-[acyl-carrier protein] reductase I: fabI; enoyl-[acyl-carrier protein] reductase / trans-2-enoyl-CoA reductase (NAD+): PLES_21131. Alternatively: Octanoyl-[acp] + NADP+ <=> trans-Oct-2-enoyl-[acp] + NADPH + H+ (R04959, EC 1.3.1.10). Catalysed by enoyl-[acyl-carrier protein] reductase I: fabI.
Step 13: Octanoyl-[acp] + Malonyl-[acyl-carrier protein] => 3-Oxodecanoyl-[acp]. Octanoyl-[acp] + Malonyl-[acyl-carrier protein] <=> 3-Oxodecanoyl-[acp] + CO2 + Acyl-carrier protein (R04960, EC 2.3.1.179, 2.3.1.41). Catalysed by 3-oxoacyl-[acyl-carrier-protein] synthase I: PLES_00991, fabB; 3-oxoacyl-[acyl-carrier-protein] synthase II: fabF1, fabF2.
Step 14: 3-Oxodecanoyl-[acp] <=> (3R)-3-Hydroxydecanoyl-[acyl-carrier protein]. (3R)-3-Hydroxydecanoyl-[acyl-carrier protein] + NADP+ <=> 3-Oxodecanoyl-[acp] + NADPH (R04534, EC 1.1.1.100). Catalysed by 3-oxoacyl-[acyl-carrier protein] reductase: PLES_01831, PLES_08871, fabG, PLES_39431, PLES_59201.
Step 15: (3R)-3-Hydroxydecanoyl-[acyl-carrier protein] <=> trans-Dec-2-enoyl-[acp]. (3R)-3-Hydroxydecanoyl-[acyl-carrier protein] <=> trans-Dec-2-enoyl-[acp] + H2O (R04535, EC 4.2.1.59). Catalysed by 3-hydroxyacyl-[acyl-carrier protein] dehydratase / trans-2-decenoyl-[acyl-carrier protein] isomerase: fabA; 3-hydroxyacyl-[acyl-carrier-protein] dehydratase: fabZ.
Step 16: trans-Dec-2-enoyl-[acp] <=> Decanoyl-[acp]. Decanoyl-[acp] + NAD+ <=> trans-Dec-2-enoyl-[acp] + NADH + H+ (R04961, EC 1.3.1.9). Catalysed by enoyl-[acyl-carrier protein] reductase I: fabI; enoyl-[acyl-carrier protein] reductase / trans-2-enoyl-CoA reductase (NAD+): PLES_21131. Alternatively: Decanoyl-[acp] + NADP+ <=> trans-Dec-2-enoyl-[acp] + NADPH + H+ (R04962, EC 1.3.1.10). Catalysed by enoyl-[acyl-carrier protein] reductase I: fabI.
Step 17: Decanoyl-[acp] + Malonyl-[acyl-carrier protein] => 3-Oxododecanoyl-[acp]. Decanoyl-[acp] + Malonyl-[acyl-carrier protein] <=> 3-Oxododecanoyl-[acp] + CO2 + Acyl-carrier protein (R04963, EC 2.3.1.179, 2.3.1.41). Catalysed by 3-oxoacyl-[acyl-carrier-protein] synthase I: PLES_00991, fabB; 3-oxoacyl-[acyl-carrier-protein] synthase II: fabF1, fabF2.
Step 18: 3-Oxododecanoyl-[acp] <=> (3R)-3-Hydroxydodecanoyl-[acyl-carrier protein]. (3R)-3-Hydroxydodecanoyl-[acyl-carrier protein] + NADP+ <=> 3-Oxododecanoyl-[acp] + NADPH + H+ (R04964, EC 1.1.1.100). Catalysed by 3-oxoacyl-[acyl-carrier protein] reductase: PLES_01831, PLES_08871, fabG, PLES_39431, PLES_59201.
Step 19: (3R)-3-Hydroxydodecanoyl-[acyl-carrier protein] <=> trans-Dodec-2-enoyl-[acp]. (3R)-3-Hydroxydodecanoyl-[acyl-carrier protein] <=> trans-Dodec-2-enoyl-[acp] + H2O (R04965, EC 4.2.1.59). Catalysed by 3-hydroxyacyl-[acyl-carrier protein] dehydratase / trans-2-decenoyl-[acyl-carrier protein] isomerase: fabA; 3-hydroxyacyl-[acyl-carrier-protein] dehydratase: fabZ.
Step 20: trans-Dodec-2-enoyl-[acp] <=> Dodecanoyl-[acyl-carrier protein]. Dodecanoyl-[acyl-carrier protein] + NAD+ <=> trans-Dodec-2-enoyl-[acp] + NADH + H+ (R04724, EC 1.3.1.9). Catalysed by enoyl-[acyl-carrier protein] reductase I: fabI; enoyl-[acyl-carrier protein] reductase / trans-2-enoyl-CoA reductase (NAD+): PLES_21131. Alternatively: Dodecanoyl-[acyl-carrier protein] + NADP+ <=> trans-Dodec-2-enoyl-[acp] + NADPH + H+ (R04725, EC 1.3.1.10). Catalysed by enoyl-[acyl-carrier protein] reductase I: fabI.
Step 21: Dodecanoyl-[acyl-carrier protein] + Malonyl-[acyl-carrier protein] => 3-Oxotetradecanoyl-[acp]. Dodecanoyl-[acyl-carrier protein] + Malonyl-[acyl-carrier protein] <=> 3-Oxotetradecanoyl-[acp] + CO2 + Acyl-carrier protein (R04726, EC 2.3.1.179, 2.3.1.41). Catalysed by 3-oxoacyl-[acyl-carrier-protein] synthase I: PLES_00991, fabB; 3-oxoacyl-[acyl-carrier-protein] synthase II: fabF1, fabF2.
Step 22: 3-Oxotetradecanoyl-[acp] <=> (3R)-3-Hydroxytetradecanoyl-[acyl-carrier protein]. (3R)-3-Hydroxytetradecanoyl-[acyl-carrier protein] + NADP+ <=> 3-Oxotetradecanoyl-[acp] + NADPH + H+ (R04566, EC 1.1.1.100). Catalysed by 3-oxoacyl-[acyl-carrier protein] reductase: PLES_01831, PLES_08871, fabG, PLES_39431, PLES_59201.
Step 23: (3R)-3-Hydroxytetradecanoyl-[acyl-carrier protein] <=> trans-Tetradec-2-enoyl-[acp]. (3R)-3-Hydroxytetradecanoyl-[acyl-carrier protein] <=> trans-Tetradec-2-enoyl-[acp] + H2O (R04568, EC 4.2.1.59). Catalysed by 3-hydroxyacyl-[acyl-carrier protein] dehydratase / trans-2-decenoyl-[acyl-carrier protein] isomerase: fabA; 3-hydroxyacyl-[acyl-carrier-protein] dehydratase: fabZ.
Step 24: trans-Tetradec-2-enoyl-[acp] <=> Tetradecanoyl-[acp]. Tetradecanoyl-[acp] + NAD+ <=> trans-Tetradec-2-enoyl-[acp] + NADH + H+ (R04966, EC 1.3.1.9). Catalysed by enoyl-[acyl-carrier protein] reductase I: fabI; enoyl-[acyl-carrier protein] reductase / trans-2-enoyl-CoA reductase (NAD+): PLES_21131. Alternatively: Tetradecanoyl-[acp] + NADP+ <=> trans-Tetradec-2-enoyl-[acp] + NADPH + H+ (R04967, EC 1.3.1.10). Catalysed by enoyl-[acyl-carrier protein] reductase I: fabI.
Step 25: Tetradecanoyl-[acp] + Malonyl-[acyl-carrier protein] => 3-Oxohexadecanoyl-[acp]. Tetradecanoyl-[acp] + Malonyl-[acyl-carrier protein] <=> 3-Oxohexadecanoyl-[acp] + CO2 + Acyl-carrier protein (R04968, EC 2.3.1.179, 2.3.1.41). Catalysed by 3-oxoacyl-[acyl-carrier-protein] synthase I: PLES_00991, fabB; 3-oxoacyl-[acyl-carrier-protein] synthase II: fabF1, fabF2.
Step 26: 3-Oxohexadecanoyl-[acp] <=> (3R)-3-Hydroxypalmitoyl-[acyl-carrier protein]. (3R)-3-Hydroxypalmitoyl-[acyl-carrier protein] + NADP+ <=> 3-Oxohexadecanoyl-[acp] + NADPH + H+ (R04543, EC 1.1.1.100). Catalysed by 3-oxoacyl-[acyl-carrier protein] reductase: PLES_01831, PLES_08871, fabG, PLES_39431, PLES_59201.
Step 27: (3R)-3-Hydroxypalmitoyl-[acyl-carrier protein] <=> trans-Hexadec-2-enoyl-[acp]. (3R)-3-Hydroxypalmitoyl-[acyl-carrier protein] <=> trans-Hexadec-2-enoyl-[acp] + H2O (R04544, EC 4.2.1.59). Catalysed by 3-hydroxyacyl-[acyl-carrier protein] dehydratase / trans-2-decenoyl-[acyl-carrier protein] isomerase: fabA; 3-hydroxyacyl-[acyl-carrier-protein] dehydratase: fabZ.
Step 28: trans-Hexadec-2-enoyl-[acp] <=> Hexadecanoyl-[acp]. Hexadecanoyl-[acp] + NAD+ <=> trans-Hexadec-2-enoyl-[acp] + NADH + H+ (R04969, EC 1.3.1.9). Catalysed by enoyl-[acyl-carrier protein] reductase I: fabI; enoyl-[acyl-carrier protein] reductase / trans-2-enoyl-CoA reductase (NAD+): PLES_21131. Alternatively: Hexadecanoyl-[acp] + NADP+ <=> trans-Hexadec-2-enoyl-[acp] + NADPH + H+ (R04970, EC 1.3.1.10). Catalysed by enoyl-[acyl-carrier protein] reductase I: fabI.

## Fatty acid biosynthesis, initiation (module M00082, complete in this genome)
Step 1: Acetyl-CoA <=> Malonyl-CoA. ATP + Acetyl-CoA + HCO3- <=> ADP + Orthophosphate + Malonyl-CoA (R00742, EC 6.4.1.2). Catalysed by acetyl-CoA carboxylase, biotin carboxylase subunit: PLES_04901, accC (PLES_52331); acetyl-CoA carboxylase carboxyl transferase subunit alpha: accA (PLES_13961); acetyl-CoA carboxylase carboxyl transferase subunit beta: accD (PLES_19481); acetyl-CoA carboxylase biotin carboxyl carrier protein: PLES_04891, accB (PLES_52321).
Step 2: Malonyl-CoA => Malonyl-[acyl-carrier protein]. Malonyl-CoA + Acyl-carrier protein <=> CoA + Malonyl-[acyl-carrier protein] (R01626, EC 2.3.1.39). Catalysed by [acyl-carrier-protein] S-malonyltransferase: fabD (PLES_20951).
Step 3: From the substrate of step 1: Acetyl-CoA => Acetyl-[acyl-carrier protein]. Reaction R01624. No gene is listed for this step.
Step 4: Acetyl-[acyl-carrier protein] + Malonyl-[acyl-carrier protein] => Acetoacetyl-[acp]. Reaction R04355 (PLES_00991, fabB, fabF1, fabF2), as in step 1 of module M00083.
- Alternative to steps 3-4: Acetyl-CoA + Malonyl-[acyl-carrier protein] => Acetoacetyl-[acp]. Acetyl-CoA + Malonyl-[acyl-carrier protein] <=> Acetoacetyl-[acp] + CoA + CO2 (R10707, EC 2.3.1.180). Catalysed by 3-oxoacyl-[acyl-carrier-protein] synthase III: fabH2 (PLES_17311); acetoacetyl-[acyl-carrier protein] synthase: PLES_55661.

## Further reactions
- Hexadecanoic acid => Palmitoyl-CoA. ATP + Hexadecanoic acid + CoA <=> AMP + Palmitoyl-CoA + Diphosphate (R01280, EC 6.2.1.3). Catalysed by long-chain-fatty-acid---CoA ligase: fadD2 (PLES_17661), fadD1 (PLES_17671), PLES_37101.
- Acyl-[acyl-carrier protein] + Malonyl-[acyl-carrier protein] => 3-Oxoacyl-[acyl-carrier protein]. Acyl-[acyl-carrier protein] + Malonyl-[acyl-carrier protein] <=> 3-Oxoacyl-[acyl-carrier protein] + CO2 + Acyl-carrier protein (R02768, EC 2.3.1.179, 2.3.1.41). Catalysed by 3-oxoacyl-[acyl-carrier-protein] synthase I: PLES_00991, fabB; 3-oxoacyl-[acyl-carrier-protein] synthase II: fabF1, fabF2.
- 3-Oxoacyl-[acyl-carrier protein] <=> (3R)-3-Hydroxyacyl-[acyl-carrier protein]. (3R)-3-Hydroxyacyl-[acyl-carrier protein] + NADP+ <=> 3-Oxoacyl-[acyl-carrier protein] + NADPH + H+ (R02767, EC 1.1.1.100). Catalysed by 3-oxoacyl-[acyl-carrier protein] reductase: PLES_01831, PLES_08871, fabG, PLES_39431, PLES_59201.
- (3R)-3-Hydroxyacyl-[acyl-carrier protein] <=> trans-2,3-Dehydroacyl-[acyl-carrier protein]. (3R)-3-Hydroxyacyl-[acyl-carrier protein] <=> trans-2,3-Dehydroacyl-[acyl-carrier protein] + H2O (R10208, EC 4.2.1.59). Catalysed by 3-hydroxyacyl-[acyl-carrier protein] dehydratase / trans-2-decenoyl-[acyl-carrier protein] isomerase: fabA; 3-hydroxyacyl-[acyl-carrier-protein] dehydratase: fabZ.
- trans-2,3-Dehydroacyl-[acyl-carrier protein] <=> Acyl-[acyl-carrier protein]. Acyl-[acyl-carrier protein] + NAD+ <=> trans-2,3-Dehydroacyl-[acyl-carrier protein] + NADH + H+ (R01403, EC 1.3.1.9). Catalysed by enoyl-[acyl-carrier protein] reductase I: fabI; enoyl-[acyl-carrier protein] reductase / trans-2-enoyl-CoA reductase (NAD+): PLES_21131.
- trans-2,3-Dehydroacyl-[acyl-carrier protein] <=> Acyl-[acyl-carrier protein]. Acyl-[acyl-carrier protein] + NADP+ <=> trans-2,3-Dehydroacyl-[acyl-carrier protein] + NADPH + H+ (R01404, EC 1.3.1.10). Catalysed by enoyl-[acyl-carrier protein] reductase I: fabI.
- Hexadecanoyl-[acp] + Malonyl-[acyl-carrier protein] => 3-Oxostearoyl-[acp]. Hexadecanoyl-[acp] + Malonyl-[acyl-carrier protein] <=> 3-Oxostearoyl-[acp] + Acyl-carrier protein + CO2 (R07762, EC 2.3.1.179, 2.3.1.41). Catalysed by 3-oxoacyl-[acyl-carrier-protein] synthase I: PLES_00991, fabB; 3-oxoacyl-[acyl-carrier-protein] synthase II: fabF1, fabF2.
- 3-Oxostearoyl-[acp] <=> (3R)-3-Hydroxyoctadecanoyl-[acyl-carrier protein]. 3-Oxostearoyl-[acp] + NADPH + H+ <=> (3R)-3-Hydroxyoctadecanoyl-[acyl-carrier protein] + NADP+ (R07763, EC 1.1.1.100). Catalysed by 3-oxoacyl-[acyl-carrier protein] reductase: PLES_01831, PLES_08871, fabG, PLES_39431, PLES_59201.
- (3R)-3-Hydroxyoctadecanoyl-[acyl-carrier protein] <=> (2E)-Octadecenoyl-[acp]. (3R)-3-Hydroxyoctadecanoyl-[acyl-carrier protein] <=> (2E)-Octadecenoyl-[acp] + H2O (R07764, EC 2.3.1.-, 4.2.1.-). Catalysed by 3-hydroxyacyl-[acyl-carrier-protein] dehydratase: fabZ.
- (2E)-Octadecenoyl-[acp] <=> Octadecanoyl-[acyl-carrier protein]. (2E)-Octadecenoyl-[acp] + NADH + H+ <=> Octadecanoyl-[acyl-carrier protein] + NAD+ (R07765, EC 1.3.1.9). Catalysed by enoyl-[acyl-carrier protein] reductase I: fabI.
- trans-Dec-2-enoyl-[acp] <=> cis-Dec-3-enoyl-[acp] (R07639, EC 5.3.3.14). Catalysed by 3-hydroxyacyl-[acyl-carrier protein] dehydratase / trans-2-decenoyl-[acyl-carrier protein] isomerase: fabA.
- Long-chain fatty acid => Long-chain acyl-CoA. ATP + Long-chain fatty acid + CoA <=> AMP + Diphosphate + Long-chain acyl-CoA (R00390, EC 6.2.1.3). Catalysed by long-chain-fatty-acid---CoA ligase: fadD2, fadD1, PLES_37101.

## Other genes on the map
- PLES_17301: probable acyl carrier protein [K02078]
- acpP (PLES_20971): acyl carrier protein [K02078]
- PLES_34541: probable acyl carrier protein [K02078]

## Modules complete in this genome
- beta-Oxidation, acyl-CoA synthesis (M00086)
- Fatty acid biosynthesis, initiation (M00082)
- Fatty acid biosynthesis, elongation (M00083)
